NAD metabolism in Staphylococcus sciuri subsp sciuri DSM 20345
Subsystem of AGORA2 Staphylococcus sciuri subsp sciuri DSM 20345, a genome-scale metabolic model of Staphylococcus sciuri subsp sciuri DSM 20345, version 2.01. It holds 14 reactions and 11 genes.

1. L-aspartate oxidase, EC 1.4.3.16
   L-aspartate + H2O + O2 → Hydrogen peroxide + Ammonium + Oxaloacetate  (cytosol)
   Genes: Staphylococcus_sciuri_subsp_sciuri_DSM_20345__.RAST.CDS.2457

2. L-aspartate oxidase, EC 1.4.3.16
   L-aspartate + Fumarate → H+ + Iminoaspartate + Succinate  (cytosol)

3. quinolinate synthase, EC 4.1.99.-
   Dihydroxyacetone phosphate + Iminoaspartate → 2 H2O + phosphate + quinolinate(2-)  (cytosol)
   Genes: Staphylococcus_sciuri_subsp_sciuri_DSM_20345__.RAST.CDS.2455

4. Nicotinate-Nucleotide Diphosphorylase (Carboxylating), EC 2.4.2.19
   2 H+ + 5-Phospho-alpha-D-ribose 1-diphosphate + quinolinate(2-) → CO2 + Nicotinate D-ribonucleotide + Diphosphate  (cytosol)
   Genes: Staphylococcus_sciuri_subsp_sciuri_DSM_20345__.RAST.CDS.2456

5. Nicotinate-Nucleotide Adenylyltransferase, EC 2.7.7.1, 2.7.7.18
   ATP + H+ + Nicotinate D-ribonucleotide → Deamino-NAD+ + Diphosphate  (cytosol)
   Genes: Staphylococcus_sciuri_subsp_sciuri_DSM_20345__.RAST.CDS.220

6. NAD synthase (nh3), EC 6.3.1.5, 6.3.5.1
   ATP + Deamino-NAD+ + Ammonium → AMP + H+ + NAD+ + Diphosphate  (cytosol)
   Genes: Staphylococcus_sciuri_subsp_sciuri_DSM_20345__.RAST.CDS.2652

7. Nicotinate-nucleotide dimethylbenzimidazole phosphoribosyltransferase, EC 2.4.2.21
   5,6-Dimethylbenzimidazole + Nicotinate D-ribonucleotide → N1-(5-Phospho-alpha-D-ribosyl)-5,6-dimethylbenzimidazole + H+ + Nicotinate  (cytosol)

8. NAPRTase, EC 2.4.2.11
   H+ + Nicotinate + 5-Phospho-alpha-D-ribose 1-diphosphate → Nicotinate D-ribonucleotide + Diphosphate  (cytosol)
   Genes: Staphylococcus_sciuri_subsp_sciuri_DSM_20345__.RAST.CDS.2651

9. nucleotide phosphatase, EC 2.4.2.1
   H+ + Nicotinate + alpha-D-Ribose 1-phosphate ⇌ Nicotinate D-ribonucleoside + phosphate  (cytosol)
   Genes: Staphylococcus_sciuri_subsp_sciuri_DSM_20345__.RAST.CDS.554 or Staphylococcus_sciuri_subsp_sciuri_DSM_20345__.RAST.CDS.1115

10. L-aspartate oxidase, EC 1.4.3.16
   L-aspartate + O2 → Hydrogen peroxide + H+ + Iminoaspartate  (cytosol)
   Genes: Staphylococcus_sciuri_subsp_sciuri_DSM_20345__.RAST.CDS.2457

11. NAD Kinase, EC 2.7.1.23
   ATP + NAD+ → ADP + H+ + NADP+  (cytosol)
   Genes: Staphylococcus_sciuri_subsp_sciuri_DSM_20345__.RAST.CDS.1196 or Staphylococcus_sciuri_subsp_sciuri_DSM_20345__.RAST.CDS.104

12. NAD kinase (dTTP), EC 2.7.1.23
   dTTP + NAD+ → dTDP + H+ + NADP+  (cytosol)
   Genes: Staphylococcus_sciuri_subsp_sciuri_DSM_20345__.RAST.CDS.1196 or Staphylococcus_sciuri_subsp_sciuri_DSM_20345__.RAST.CDS.104

13. Purine-Nucleoside Phosphorylase, EC 2.4.2.-, 2.4.2.1
   phosphate + N-Ribosylnicotinamide ⇌ H+ + Nicotinamide + alpha-D-Ribose 1-phosphate  (cytosol)
   Genes: Staphylococcus_sciuri_subsp_sciuri_DSM_20345__.RAST.CDS.554 or Staphylococcus_sciuri_subsp_sciuri_DSM_20345__.RAST.CDS.1115

14. nicotinamidase, EC 3.5.1.19
   H2O + Nicotinamide → Nicotinate + Ammonium  (cytosol)
   Genes: Staphylococcus_sciuri_subsp_sciuri_DSM_20345__.RAST.CDS.2636

Genes: Staphylococcus_sciuri_subsp_sciuri_DSM_20345__.RAST.CDS.2457, Staphylococcus_sciuri_subsp_sciuri_DSM_20345__.RAST.CDS.1196, Staphylococcus_sciuri_subsp_sciuri_DSM_20345__.RAST.CDS.104, Staphylococcus_sciuri_subsp_sciuri_DSM_20345__.RAST.CDS.2652, Staphylococcus_sciuri_subsp_sciuri_DSM_20345__.RAST.CDS.2651, Staphylococcus_sciuri_subsp_sciuri_DSM_20345__.RAST.CDS.2636, Staphylococcus_sciuri_subsp_sciuri_DSM_20345__.RAST.CDS.220, Staphylococcus_sciuri_subsp_sciuri_DSM_20345__.RAST.CDS.2456, Staphylococcus_sciuri_subsp_sciuri_DSM_20345__.RAST.CDS.554, Staphylococcus_sciuri_subsp_sciuri_DSM_20345__.RAST.CDS.1115, Staphylococcus_sciuri_subsp_sciuri_DSM_20345__.RAST.CDS.2455